Tyrosine Biosynthesis (PW327571)

Organism: Citrobacter freundii UCI 31
Category: Metabolic
Propagated by homology from PW000806

Description:
Tyrosine is one of the amino acid used in protein synthesis. The tyrosine biosynthesis pathways is connected with the chorismate biosynthesis pathway. Chorismate biosynthesis produce the chorismate, which can further be converted to prephenate by T-protein. Combined with cofactor, NAD, prephenate has been further converted to 4-Hydroxyphenylpyruvic acid by T-protein with generated NADH and carbon dioxide. Tyrosine aminotransferase catalyzes 4-Hydroxyphenylpyruvic acid to tyrosine, and also converts glutamic acid to oxoglutaric acid. Tyrosine will be further catalyzed into various molecules such as 2-iminoacetate, p-Cresol, 5'Deoxyadenosine and L-Methionine; or it will be exported from cell via the lysine exporter.